NP_bin_2_pep (JianfengLiu1/Biohydrogen_GEMs_iMeta): Exchange and demand reactions
Organism: an organism or community that the file does not name
125 reactions.

Boundary reactions, extracellular space, leaves the system: 2',3'-Cyclic AMP; Meso-2,6-Diaminoheptanedioate; 2-Aminoethylphosphonate; 3 CMP; Guanosine 3 phosphate; 4-aminobenzoate-glutamate; Acetoacetate; Acetaldehyde; N-Acetyl-D-mannosamine; R Acetoin; Adenosine; L-Alanine; L-Arginine; L-Asparagine; L-Aspartate; Butyrate (n-C4:0); Benzoate; Cys Gly; Citrate; CO2; Carbon monoxide; Coenzyme A; Dihydroxyacetone; D-Fructose 6-phosphate; Fe(III)dicitrate; Ferrypyoverdine P putida KT2440 specific; Folate; Fumarate; Sn-Glycero-3-phosphoethanolamine; Beta D-Galactose; D-Galactose; D-Glucose; L-Glutamine; L-Glutamate; Glycine; Glycolate; Guanine; L-Histidine; L-Homoserine; Hexanoate (n-C6:0); L-Isoleucine; Isobutyric acid; Iron bound extracellular staphyloferrin A; Iron bound extracellular staphyloferrin B; L-Leucine; Lipoate; L-Lysine; Maltotriose; D-Mannose 1-phosphate; D-Methionine; L-Methionine; L Methionine S oxide; Nicotinamide; O2; Octadecenoate (n-C18:1); Octanoate (n-C8:0); Ornithine; Propanoyl phosphate; L-Prolinylglycine; Putrescine; Pyoverdine P putida specific; Riboflavin C17H20N4O6; Spermidine; Staphyloferrin A; Staphyloferrin B; Thiamin; L-Threonine; Thymine; Alpha,alpha'-Trehalose 6-phosphate; L-Tryptophan; L-Tyrosine; Undecaprenyl diphosphate; Undecaprenyl phosphate; Uracil; L-Valine; Maltose; D-Galacturonate; GLCN; L-Inositol; L-Arabinose; Xylose; D-Mannitol; Glycerol; Methanol; Succinate; Coniferol; Formate; D-Fructose; D-Mannose; L-Serine; Acetate; TRHL; Pyruvate; L-Cysteine; Methanamine; CELB; L-Proline; Oxalate; Sucrose; L-Phenylalanine; Xylan.

Boundary reactions, extracellular space, both ways: Calcium; Cadmium; Chloride; Co2+; Copper; Fe2+; Iron (Fe3+); Hydrogen; Hydrogen peroxide; H2O; Hydrogen sulfide; H+; Potassium; Magnesium; Manganese; Sodium; Ammonium; Nickel; Nitrite; Phosphate; Sulfate; Zinc.

Boundary reactions, cytosol, leaves the system: Lipoate (protein bound); Glycolaldehyde.